One subsystem of Path2Models BMID000000140459, a genome-scale metabolic model of Bifidobacterium longum (strain NCC 2705): 22 reactions and 26 genes.
The model assigns no subsystems; reactions are grouped by the KEGG pathway of their KEGG reaction, so a group may be only a fragment of its pathway. Arrows are two-way because the pipeline did not curate directions.

1. Succinate:CoA ligase (ADP-forming), EC 6.2.1.4, 6.2.1.5
   ADP + phosphate + succinyl-CoA(5-) <=> CoA + succinate(2-) + ATP  (intracellular)
   Genes: BL0732 or BL0733

2. Succinate:(acceptor) oxidoreductase, EC 1.3.5.1, 1.3.99.1
   H(+) + succinate(2-) + FAD <=> H(+) + FADH2 + fumarate(2-)  (intracellular)
   Genes: BL0938 or BL0939

3. (S)-malate hydro-lyase (fumarate-forming), EC 4.2.1.2
   H2O + fumarate(2-) <=> (S)-malate  (intracellular)

4. succinyl-CoA:malate CoA-transferase, EC 2.8.3.-
   succinyl-CoA(5-) + (S)-malate <=> (S)-malyl-CoA + succinate(2-)  (intracellular)
   Genes: BL0732 or BL0733

5. (3S)-3-carboxy-3-hydroxypropanoyl-CoA glyoxylate-lyase (acetyl-CoA-forming), EC 4.1.3.24
   acetyl-CoA(4-) + glyoxylate <=> (S)-malyl-CoA  (intracellular)

6. (S)-malate:NAD+ oxidoreductase, EC 1.1.1.299, 1.1.1.37, 1.1.1.38
   H(+) + NADH(2-) + oxaloacetate <=> NAD(+) + (S)-malate  (intracellular)

7. 5-methyltetrahydrofolate:NAD+ oxidoreductase, EC 1.5.1.20
   H(+) + NADH(2-) + (6R)-5,10-methylenetetrahydrofolate <=> 5-methyltetrahydrofolate(2-) + NAD(+)  (intracellular)
   Genes: BL0797 or MetaCyc_GI1E_463_MONOMER

8. (S)-3-Hydroxybutanoyl-CoA:NAD+ oxidoreductase, EC 1.1.1.157, 1.1.1.211, 1.1.1.35
   H(+) + NADH(2-) + acetoacetyl-CoA(4-) <=> (S)-3-hydroxybutanoyl-CoA(4-) + NAD(+)  (intracellular)
   Genes: BL0058

9. isocitrate hydro-lyase (cis-aconitate-forming), EC 4.2.1.3
   H2O + cis-aconitate(3-) <=> isocitrate(3-)  (intracellular)
   Genes: BL1397

10. Isocitrate:NADP+ oxidoreductase (decarboxylating), EC 1.1.1.42
   CO(2) + 2-oxoglutarate + NADPH <=> NADP(+) + isocitrate(3-)  (intracellular)
   Genes: BL1499

11. 5,10-methylenetetrahydrofolate:NADP+ oxidoreductase, EC 1.5.1.5
   (6R)-5,10-methylenetetrahydrofolate + NADP(+) <=> (6R)-5,10-methenyltetrahydrofolate + NADPH  (intracellular)
   Genes: BL0993 or MetaCyc_GI1E_660_MONOMER

12. 5,10-Methenyltetrahydrofolate 5-hydrolase (decyclizing), EC 3.5.4.9, 6.3.4.3
   H2O + (6R)-5,10-methenyltetrahydrofolate <=> H(+) + 10-formyltetrahydrofolate(2-)  (intracellular)
   Genes: BL0993 or MetaCyc_GI1E_660_MONOMER

13. Formate:tetrahydrofolate ligase (ADP-forming), EC 3.5.4.9, 6.3.4.3
   ATP + formate + (6S)-5,6,7,8-tetrahydrofolate <=> 10-formyltetrahydrofolate(2-) + ADP + phosphate  (intracellular)
   Genes: BL0478 or BL0735 or BL1105 or MetaCyc_GI1E_1158_MONOMER

14. citrate hydro-lyase (cis-aconitate-forming), EC 4.2.1.3, 4.2.1.4
   H2O + cis-aconitate(3-) <=> citrate  (intracellular)
   Genes: BL1397 or MetaCyc_GI1E_238_MONOMER

15. acetyl-CoA:oxaloacetate C-acetyltransferase [(pro-S)-carboxymethyl-forming, ADP-phosphorylating], EC 2.3.3.8, 4.1.3.6
   CoA + citrate + ATP <=> acetyl-CoA(4-) + oxaloacetate + ADP + phosphate  (intracellular)
   Genes: BL1733

16. acetyl-CoA:phosphate acetyltransferase, EC 2.3.1.8
   CoA + acetyl phosphate(2-) <=> acetyl-CoA(4-) + phosphate  (intracellular)
   Genes: BL0968 or MetaCyc_GI1E_635_MONOMER

17. Acetyl-CoA:carbon-dioxide ligase (ADP-forming), EC 6.4.1.2
   H(+) + malonyl-CoA(5-) + ADP + phosphate <=> acetyl-CoA(4-) + ATP + bicarbonate  (intracellular)
   Genes: BL1535

18. pyruvate:ferredoxin 2-oxidoreductase (CoA-acetylating), EC 1.2.7.-, 1.2.7.1
   H(+) + CO(2) + reduced ferredoxin + acetyl-CoA(4-) <=> CoA + oxidized ferredoxin + pyruvate  (intracellular)
   Genes: BL0951 or BL1074

19. 2-oxoglutarate:ferredoxin oxidoreductase (decarboxylating), EC 1.2.7.3
   2 H(+) + CO(2) + 2 reduced ferredoxin + succinyl-CoA(5-) <=> CoA + 2 oxidized ferredoxin + 2-oxoglutarate  (intracellular)
   Genes: BL1074

20. ATP:pyruvate,water phosphotransferase, EC 2.7.9.2
   H2O + pyruvate + ATP <=> 2 H(+) + AMP + phosphoenolpyruvate + phosphate  (intracellular)
   Genes: BL0988

21. phosphate:oxaloacetate carboxy-lyase (adding phosphate;phosphoenolpyruvate-forming), EC 4.1.1.31
   H(+) + oxaloacetate + phosphate <=> CO(2) + H2O + phosphoenolpyruvate  (intracellular)
   Genes: BL0604

22. ATP:acetate phosphotransferase, EC 2.7.2.1, 2.7.2.15
   acetyl phosphate(2-) + ADP <=> acetate + ATP  (intracellular)
   Genes: BL0969 or MetaCyc_GI1E_636_MONOMER

Subsystem: Carbon fixation pathways in prokaryotes